# Biosynthesis of cofactors - Paenibacillus pabuli (part 1 of 2)
KEGG pathway ppab01240
Organism: Paenibacillus pabuli (Prokaryotes > Bacteria > Bacilli > Paenibacillus)
Derived from the reference map by orthology, which does not show that the pathway is active here.
Class: Pathway map

[Riboflavin biosynthesis, plants and bacteria, GTP => riboflavin/FMN/FAD (module M00125, complete in this genome)]
1. GTP => 2,5-Diamino-6-(5-phospho-D-ribosylamino)pyrimidin-4(3H)-one. GTP + 4 H2O <=> Formate + 2,5-Diamino-6-(5-phospho-D-ribosylamino)pyrimidin-4(3H)-one + 2 Orthophosphate (R00425, EC 3.5.4.25). Catalysed by GTP cyclohydrolase II: KET34_32395; 3,4-dihydroxy 2-butanone 4-phosphate synthase / GTP cyclohydrolase II: KET34_22620.
2. 2,5-Diamino-6-(5-phospho-D-ribosylamino)pyrimidin-4(3H)-one => 5-Amino-6-(5'-phosphoribosylamino)uracil. 2,5-Diamino-6-(5-phospho-D-ribosylamino)pyrimidin-4(3H)-one + H2O <=> 5-Amino-6-(5'-phosphoribosylamino)uracil + Ammonia (R03459, EC 3.5.4.26). Catalysed by diaminohydroxyphosphoribosylaminopyrimidine deaminase / 5-amino-6-(5-phosphoribosylamino)uracil reductase: ribD (KET34_22630).
3. 5-Amino-6-(5'-phosphoribosylamino)uracil => 5-Amino-6-(5'-phospho-D-ribitylamino)uracil. 5-Amino-6-(5'-phospho-D-ribitylamino)uracil + NADP+ <=> 5-Amino-6-(5'-phosphoribosylamino)uracil + NADPH + H+ (R03458, EC 1.1.1.193). Catalysed by diaminohydroxyphosphoribosylaminopyrimidine deaminase / 5-amino-6-(5-phosphoribosylamino)uracil reductase: ribD.
4. 5-Amino-6-(5'-phospho-D-ribitylamino)uracil => 5-Amino-6-(1-D-ribitylamino)uracil. 5-Amino-6-(5'-phospho-D-ribitylamino)uracil + H2O <=> 5-Amino-6-(1-D-ribitylamino)uracil + Orthophosphate (R07280, EC 3.1.3.104). Catalysed by 5-amino-6-(5-phospho-D-ribitylamino)uracil phosphatase: KET34_28785.
5. New starting compound: D-Ribulose 5-phosphate => L-3,4-Dihydroxybutan-2-one 4-phosphate. D-Ribulose 5-phosphate <=> L-3,4-Dihydroxybutan-2-one 4-phosphate + Formate (R07281, EC 4.1.99.12). Catalysed by 3,4-dihydroxy 2-butanone 4-phosphate synthase / GTP cyclohydrolase II: KET34_22620.
6. 5-Amino-6-(1-D-ribitylamino)uracil + L-3,4-Dihydroxybutan-2-one 4-phosphate => 6,7-Dimethyl-8-(D-ribityl)lumazine. 5-Amino-6-(1-D-ribitylamino)uracil + L-3,4-Dihydroxybutan-2-one 4-phosphate <=> 6,7-Dimethyl-8-(D-ribityl)lumazine + 2 H2O + Orthophosphate (R04457, EC 2.5.1.78). Catalysed by 6,7-dimethyl-8-ribityllumazine synthase: KET34_22615.
7. 6,7-Dimethyl-8-(D-ribityl)lumazine => Riboflavin. 2 6,7-Dimethyl-8-(D-ribityl)lumazine <=> Riboflavin + 5-Amino-6-(1-D-ribitylamino)uracil (R00066, EC 2.5.1.9). Catalysed by riboflavin synthase: ribE (KET34_22625).
8. Riboflavin => FMN. ATP + Riboflavin <=> ADP + FMN (R00549, EC 2.7.1.26). Catalysed by riboflavin kinase / FMN adenylyltransferase: KET34_12865.
9. FMN => FAD. ATP + FMN <=> Diphosphate + FAD (R00161, EC 2.7.7.2). Catalysed by riboflavin kinase / FMN adenylyltransferase: KET34_12865.

[Heme biosynthesis, bacteria, glutamyl-tRNA => coproporphyrin III => heme (module M00926, complete in this genome)]
1. L-Glutamyl-tRNA(Glu) => (S)-4-Amino-5-oxopentanoate. L-Glutamyl-tRNA(Glu) + NADPH + H+ <=> (S)-4-Amino-5-oxopentanoate + tRNA(Glu) + NADP+ (R04109, EC 1.2.1.70). Catalysed by glutamyl-tRNA reductase: KET34_27795.
2. (S)-4-Amino-5-oxopentanoate => 5-Aminolevulinate. 5-Aminolevulinate <=> (S)-4-Amino-5-oxopentanoate (R02272, EC 5.4.3.8). Catalysed by glutamate-1-semialdehyde 2,1-aminomutase: KET34_03730, KET34_15555, hemL (KET34_27765).
3. 5-Aminolevulinate => Porphobilinogen. 2 5-Aminolevulinate <=> Porphobilinogen + 2 H2O (R00036, EC 4.2.1.24). Catalysed by porphobilinogen synthase: hemB (KET34_27770).
4. Porphobilinogen => Hydroxymethylbilane. 4 Porphobilinogen + H2O <=> Hydroxymethylbilane + 4 Ammonia (R00084, EC 2.5.1.61). Catalysed by hydroxymethylbilane synthase: hemC (KET34_27780).
5. Hydroxymethylbilane => Uroporphyrinogen III. Hydroxymethylbilane <=> Uroporphyrinogen III + H2O (R03165, EC 4.2.1.75). Catalysed by uroporphyrinogen-III synthase: KET34_31875; uroporphyrinogen III methyltransferase / synthase: cobA (KET34_27775).
6. Uroporphyrinogen III => Coproporphyrinogen III. Uroporphyrinogen III <=> Coproporphyrinogen III + 4 CO2 (R03197, EC 4.1.1.37). Catalysed by uroporphyrinogen decarboxylase: hemE (KET34_11380).
7. Coproporphyrinogen III => Coproporphyrin III. Coproporphyrinogen III + 3 Oxygen <=> Coproporphyrin III + 3 Hydrogen peroxide (R04178, EC 1.3.3.15). Catalysed by protoporphyrinogen/coproporphyrinogen III oxidase: hemY (KET34_11390).
8. Coproporphyrin III => Fe-coproporphyrin III. Fe-coproporphyrin III + 2 H+ <=> Coproporphyrin III + Fe2+ (R11329, EC 4.99.1.9). Catalysed by protoporphyrin/coproporphyrin ferrochelatase: KET34_11385.
9. Fe-coproporphyrin III => Heme. Fe-coproporphyrin III + 2 Hydrogen peroxide <=> Heme + 2 CO2 + 4 H2O (R11522, EC 1.3.98.5). Catalysed by hydrogen peroxide-dependent heme synthase: KET34_26580, KET34_28630.

[Tetrahydrofolate biosynthesis, GTP => THF (module M00126, complete in this genome)]
1. GTP => Formamidopyrimidine nucleoside triphosphate. GTP + H2O <=> Formamidopyrimidine nucleoside triphosphate (R00428, EC 3.5.4.16). Catalysed by GTP cyclohydrolase IA: folE (KET34_03520); GTP cyclohydrolase IB: KET34_28220.
2. Formamidopyrimidine nucleoside triphosphate => 2,5-Diaminopyrimidine nucleoside triphosphate. Formamidopyrimidine nucleoside triphosphate + H2O <=> 2,5-Diaminopyrimidine nucleoside triphosphate + Formate (R05046, EC 3.5.4.16). Catalysed by GTP cyclohydrolase IA: folE; GTP cyclohydrolase IB: KET34_28220.
3. 2,5-Diaminopyrimidine nucleoside triphosphate <=> 2,5-Diamino-6-(5'-triphosphoryl-3',4'-trihydroxy-2'-oxopentyl)-amino-4-oxopyrimidine (R05048, EC 3.5.4.16). Catalysed by GTP cyclohydrolase IA: folE; GTP cyclohydrolase IB: KET34_28220.
4. 2,5-Diamino-6-(5'-triphosphoryl-3',4'-trihydroxy-2'-oxopentyl)-amino-4-oxopyrimidine => 7,8-Dihydroneopterin 3'-triphosphate. 7,8-Dihydroneopterin 3'-triphosphate + H2O <=> 2,5-Diamino-6-(5'-triphosphoryl-3',4'-trihydroxy-2'-oxopentyl)-amino-4-oxopyrimidine (R04639, EC 3.5.4.16). Catalysed by GTP cyclohydrolase IA: folE; GTP cyclohydrolase IB: KET34_28220.
5. 7,8-Dihydroneopterin 3'-triphosphate => Dihydroneopterin phosphate. 7,8-Dihydroneopterin 3'-triphosphate + H2O <=> Dihydroneopterin phosphate + Diphosphate (R04638, EC 3.6.1.67). Catalysed by dihydroneopterin triphosphate diphosphatase: KET34_08550.
6. Dihydroneopterin phosphate => 7,8-Dihydroneopterin. Reaction R04621. No gene is listed for this step.
* Alternative to steps 5-6: 7,8-Dihydroneopterin 3'-triphosphate => 7,8-Dihydroneopterin. 7,8-Dihydroneopterin 3'-triphosphate + 3 H2O <=> 7,8-Dihydroneopterin + 3 Orthophosphate (R04620, EC 3.1.3.1). Catalysed by alkaline phosphatase: KET34_16810, KET34_25820.
7. 7,8-Dihydroneopterin => 6-(Hydroxymethyl)-7,8-dihydropterin. 7,8-Dihydroneopterin <=> Glycolaldehyde + 6-(Hydroxymethyl)-7,8-dihydropterin (R03504, EC 4.1.2.25). Catalysed by 7,8-dihydroneopterin aldolase/epimerase/oxygenase: folB (KET34_00360).
8. 6-(Hydroxymethyl)-7,8-dihydropterin => 6-Hydroxymethyl-7,8-dihydropterin diphosphate. ATP + 6-(Hydroxymethyl)-7,8-dihydropterin <=> AMP + 6-Hydroxymethyl-7,8-dihydropterin diphosphate (R03503, EC 2.7.6.3). Catalysed by 2-amino-4-hydroxy-6-hydroxymethyldihydropteridine diphosphokinase: folK (KET34_00365).
9. From the product of step 7: 6-(Hydroxymethyl)-7,8-dihydropterin => Dihydropteroate. 6-(Hydroxymethyl)-7,8-dihydropterin + 4-Aminobenzoate <=> Dihydropteroate + H2O (R03066, EC 2.5.1.15). Catalysed by dihydropteroate synthase: folP (KET34_00355).
10. From the product of step 8: 6-Hydroxymethyl-7,8-dihydropterin diphosphate => Dihydropteroate. 6-Hydroxymethyl-7,8-dihydropterin diphosphate + 4-Aminobenzoate <=> Diphosphate + Dihydropteroate (R03067, EC 2.5.1.15). Catalysed by dihydropteroate synthase: folP.
11. Dihydropteroate => Dihydrofolate. ATP + Dihydropteroate + L-Glutamate <=> ADP + Orthophosphate + Dihydrofolate (R02237, EC 6.3.2.12, 6.3.2.17). Catalysed by dihydrofolate synthase / folylpolyglutamate synthase: KET34_27745.
12. Dihydrofolate <=> Tetrahydrofolate. Tetrahydrofolate + NAD+ <=> Dihydrofolate + NADH + H+ (R00936, EC 1.5.1.3). Catalysed by dihydrofolate reductase: KET34_20895. Alternatively: Tetrahydrofolate + NADP+ <=> Dihydrofolate + NADPH + H+ (R00939, EC 1.5.1.3). Catalysed by dihydrofolate reductase: KET34_20895.

[Pyrimidine ribonucleotide biosynthesis, UMP => UDP/UTP,CDP/CTP (module M00052, complete in this genome)]
1. UMP <=> UDP. ATP + UMP <=> ADP + UDP (R00158, EC 2.7.4.22). Catalysed by uridylate kinase: KET34_12785.
2. UDP <=> UTP. ATP + UDP <=> ADP + UTP (R00156, EC 2.7.4.6). Catalysed by nucleoside-diphosphate kinase: ndk (KET34_22155).
3. UTP => CTP. ATP + UTP + Ammonia <=> ADP + Orthophosphate + CTP (R00571, EC 6.3.4.2). Catalysed by CTP synthase: KET34_00590. Alternatively: ATP + UTP + L-Glutamine + H2O <=> ADP + Orthophosphate + CTP + L-Glutamate (R00573, EC 6.3.4.2). Catalysed by CTP synthase: KET34_00590.
4. CTP <=> CDP. ATP + CDP <=> ADP + CTP (R00570, EC 2.7.4.6). Catalysed by nucleoside-diphosphate kinase: ndk.

[NAD biosynthesis, aspartate => quinolinate => NAD (module M00115, complete in this genome)]
1. L-Aspartate => Iminoaspartate. L-Aspartate + Oxygen <=> Iminoaspartate + Hydrogen peroxide (R00481, EC 1.4.3.16). Catalysed by L-aspartate oxidase: nadB (KET34_00310).
2. Iminoaspartate => Quinolinate. Quinolinate + 2 H2O + Orthophosphate <=> Iminoaspartate + Glycerone phosphate (R04292, EC 2.5.1.72). Catalysed by quinolinate synthase: nadA (KET34_00305).
3. Quinolinate => Nicotinate D-ribonucleotide. Nicotinate D-ribonucleotide + Diphosphate + CO2 <=> Quinolinate + 5-Phospho-alpha-D-ribose 1-diphosphate (R03348, EC 2.4.2.19). Catalysed by nicotinate-nucleotide pyrophosphorylase (carboxylating): nadC (KET34_00315).
4. Nicotinate D-ribonucleotide => Deamino-NAD+. ATP + Nicotinate D-ribonucleotide <=> Diphosphate + Deamino-NAD+ (R03005, EC 2.7.7.18). Catalysed by nicotinate-nucleotide adenylyltransferase: KET34_24710.
5. Deamino-NAD+ => NAD+. ATP + Deamino-NAD+ + Ammonia <=> AMP + Diphosphate + NAD+ (R00189, EC 6.3.1.5). Catalysed by NAD+ synthase: nadE (KET34_03470).

[Pantothenate biosynthesis, valine/L-aspartate => pantothenate (module M00119, complete in this genome)]
1. L-Valine <=> 3-Methyl-2-oxobutanoic acid. L-Valine + 2-Oxoglutarate <=> 3-Methyl-2-oxobutanoic acid + L-Glutamate (R01214, EC 2.6.1.42). Catalysed by branched-chain amino acid aminotransferase: ilvE (KET34_27625).
2. 3-Methyl-2-oxobutanoic acid => 2-Dehydropantoate. 5,10-Methylenetetrahydrofolate + 3-Methyl-2-oxobutanoic acid + H2O <=> Tetrahydrofolate + 2-Dehydropantoate (R01226, EC 2.1.2.11). Catalysed by 3-methyl-2-oxobutanoate hydroxymethyltransferase: panB (KET34_21985).
3. 2-Dehydropantoate => (R)-Pantoate. (R)-Pantoate + NADP+ <=> 2-Dehydropantoate + NADPH + H+ (R02472, EC 1.1.1.169). Catalysed by 2-dehydropantoate 2-reductase: KET34_04195, KET34_04915, KET34_18750, KET34_20115, KET34_24260.
4. New starting compound: L-Aspartate => beta-Alanine. L-Aspartate <=> beta-Alanine + CO2 (R00489, EC 4.1.1.11). Catalysed by aspartate 1-decarboxylase: KET34_21975.
5. (R)-Pantoate + beta-Alanine => Pantothenate. ATP + (R)-Pantoate + beta-Alanine <=> AMP + Diphosphate + Pantothenate (R02473, EC 6.3.2.1). Catalysed by pantoate--beta-alanine ligase: panC (KET34_21980).

[Coenzyme A biosynthesis, pantothenate => CoA (module M00120, complete in this genome)]
1. Pantothenate => D-4'-Phosphopantothenate. ATP + Pantothenate <=> ADP + D-4'-Phosphopantothenate (R03018, EC 2.7.1.33). Catalysed by type I pantothenate kinase: coaA (KET34_09280); type III pantothenate kinase: KET34_00320.
2. D-4'-Phosphopantothenate => (R)-4'-Phosphopantothenoyl-L-cysteine. CTP + D-4'-Phosphopantothenate + L-Cysteine <=> CMP + Diphosphate + (R)-4'-Phosphopantothenoyl-L-cysteine (R04231, EC 6.3.2.5). Catalysed by phosphopantothenoylcysteine decarboxylase / phosphopantothenate---cysteine ligase: coaBC (KET34_23490).
3. (R)-4'-Phosphopantothenoyl-L-cysteine => Pantetheine 4'-phosphate. (R)-4'-Phosphopantothenoyl-L-cysteine <=> Pantetheine 4'-phosphate + CO2 (R03269, EC 4.1.1.36). Catalysed by phosphopantothenoylcysteine decarboxylase / phosphopantothenate---cysteine ligase: coaBC.
4. Pantetheine 4'-phosphate => Dephospho-CoA. ATP + Pantetheine 4'-phosphate <=> Diphosphate + Dephospho-CoA (R03035, EC 2.7.7.3). Catalysed by pantetheine-phosphate adenylyltransferase: coaD (KET34_12360).
5. Dephospho-CoA => CoA. ATP + Dephospho-CoA <=> ADP + CoA (R00130, EC 2.7.1.24). Catalysed by dephospho-CoA kinase: KET34_10585.

[Biotin biosynthesis, pimeloyl-ACP/CoA => biotin (module M00123, complete in this genome)]
1. Pimeloyl-[acyl-carrier protein] => 8-Amino-7-oxononanoate. Pimeloyl-[acyl-carrier protein] + L-Alanine <=> 8-Amino-7-oxononanoate + Acyl-carrier protein + CO2 (R10124, EC 2.3.1.47). Catalysed by 8-amino-7-oxononanoate synthase: bioF (KET34_04090).
2. New starting compound: Pimeloyl-CoA => 8-Amino-7-oxononanoate. Pimeloyl-CoA + L-Alanine <=> 8-Amino-7-oxononanoate + CoA + CO2 (R03210, EC 2.3.1.47). Catalysed by 8-amino-7-oxononanoate synthase: bioF.
3. 8-Amino-7-oxononanoate => 7,8-Diaminononanoate. S-Adenosyl-L-methionine + 8-Amino-7-oxononanoate <=> S-Adenosyl-4-methylthio-2-oxobutanoate + 7,8-Diaminononanoate (R03231, EC 2.6.1.62). Catalysed by adenosylmethionine---8-amino-7-oxononanoate aminotransferase: bioA (KET34_04075).
4. 7,8-Diaminononanoate => Dethiobiotin. ATP + 7,8-Diaminononanoate + CO2 <=> ADP + Orthophosphate + Dethiobiotin (R03182, EC 6.3.3.3). Catalysed by dethiobiotin synthetase: bioD (KET34_04080).
5. Dethiobiotin => Biotin. Dethiobiotin + Sulfur donor + 2 S-Adenosyl-L-methionine + 2 e- + 2 H+ <=> Biotin + 2 L-Methionine + 2 5'-Deoxyadenosine (R01078, EC 2.8.1.6). Catalysed by biotin synthase: bioB (KET34_04085).

[Molybdenum cofactor biosynthesis, GTP => molybdenum cofactor (module M00880, complete in this genome)]
1. GTP => (8S)-3',8-Cyclo-7,8-dihydroguanosine 5'-triphosphate. GTP + S-Adenosyl-L-methionine + Reduced acceptor <=> (8S)-3',8-Cyclo-7,8-dihydroguanosine 5'-triphosphate + 5'-Deoxyadenosine + L-Methionine + Acceptor (R09394, EC 4.1.99.22). Catalysed by GTP 3',8-cyclase: moaA (KET34_31645).
2. (8S)-3',8-Cyclo-7,8-dihydroguanosine 5'-triphosphate => Precursor Z. (8S)-3',8-Cyclo-7,8-dihydroguanosine 5'-triphosphate + H2O <=> Precursor Z + Diphosphate (R11372, EC 4.6.1.17). Catalysed by cyclic pyranopterin monophosphate synthase: moaC (KET34_07195).
3. Precursor Z => Molybdopterin. Precursor Z + 2 Thiocarboxy-[sulfur-carrier protein] <=> Molybdopterin + 2 Sulfur-carrier protein (R09395, EC 2.8.1.12). Catalysed by molybdopterin synthase catalytic subunit: KET34_10315.
4. Molybdopterin => Adenylated molybdopterin. ATP + Molybdopterin <=> Diphosphate + Adenylated molybdopterin (R09726, EC 2.7.7.75). Catalysed by molybdopterin adenylyltransferase: KET34_13070; molybdopterin adenylyltransferase: KET34_07200.
5. Adenylated molybdopterin => Molybdoenzyme molybdenum cofactor. Adenylated molybdopterin + Molybdate <=> Molybdoenzyme molybdenum cofactor + AMP + H2O (R09735, EC 2.10.1.1). Catalysed by molybdopterin molybdotransferase: KET34_20755.

[Adenine ribonucleotide biosynthesis, IMP => ADP,ATP (module M00049, complete in this genome)]
1. IMP => N6-(1,2-Dicarboxyethyl)-AMP. GTP + IMP + L-Aspartate <=> GDP + Orthophosphate + N6-(1,2-Dicarboxyethyl)-AMP (R01135, EC 6.3.4.4). Catalysed by adenylosuccinate synthase: KET34_34075.
2. N6-(1,2-Dicarboxyethyl)-AMP => AMP. N6-(1,2-Dicarboxyethyl)-AMP <=> Fumarate + AMP (R01083, EC 4.3.2.2). Catalysed by adenylosuccinate lyase: purB (KET34_03890).
3. AMP => ADP. ATP + AMP <=> 2 ADP (R00127, EC 2.7.4.3). Catalysed by adenylate kinase: KET34_30570.
4. ADP => ATP. ATP + NDP <=> ADP + Nucleoside triphosphate (R00331, EC 2.7.4.6). Catalysed by nucleoside-diphosphate kinase: ndk.

[Lipoic acid biosynthesis, plants and bacteria, octanoyl-ACP => dihydrolipoyl-E2/H (module M00881, complete in this genome)]
1. Octanoyl-[acp] => [Lipoyl-carrier protein E2]-N6-octanoyl-L-lysine. Octanoyl-[acp] + Lipoyl-carrier protein E2 <=> [Lipoyl-carrier protein E2]-N6-octanoyl-L-lysine + Acyl-carrier protein (R12427, EC 2.3.1.181). Catalysed by lipoyl(octanoyl) transferase: lipB (KET34_22750).
2. [Lipoyl-carrier protein E2]-N6-octanoyl-L-lysine => Enzyme N6-(dihydrolipoyl)lysine. [Lipoyl-carrier protein E2]-N6-octanoyl-L-lysine + [Fe-S] cluster scaffold protein carrying a [4Fe-4S]2+ cluster + 2 S-Adenosyl-L-methionine + 2 Reduced [2Fe-2S] ferredoxin + 8 H+ <=> Enzyme N6-(dihydrolipoyl)lysine + [Fe-S] cluster scaffold protein + 2 Hydrogen sulfide + 4 Fe2+ + 2 L-Methionine + 2 5'-Deoxyadenosine + 2 Oxidized [2Fe-2S] ferredoxin (R12423, EC 2.8.1.8). Catalysed by lipoyl synthase: lipA (KET34_28930).
3. From the substrate of step 1: Octanoyl-[acp] => [Glycine cleavage system H]-N6-octanoyl-L-lysine. Octanoyl-[acp] + Glycine cleavage system H <=> [Glycine cleavage system H]-N6-octanoyl-L-lysine + Acyl-carrier protein (R12428, EC 2.3.1.181). Catalysed by lipoyl(octanoyl) transferase: lipB.
4. [Glycine cleavage system H]-N6-octanoyl-L-lysine => Dihydrolipoylprotein. [Glycine cleavage system H]-N6-octanoyl-L-lysine + [Fe-S] cluster scaffold protein carrying a [4Fe-4S]2+ cluster + 2 S-Adenosyl-L-methionine + 2 Reduced [2Fe-2S] ferredoxin + 8 H+ <=> Dihydrolipoylprotein + [Fe-S] cluster scaffold protein + 2 Hydrogen sulfide + 4 Fe2+ + 2 L-Methionine + 2 5'-Deoxyadenosine + 2 Oxidized [2Fe-2S] ferredoxin (R12424, EC 2.8.1.8). Catalysed by lipoyl synthase: lipA.

[Heme biosynthesis, plants and bacteria, glutamate => heme (module M00121, partly present)]
1. L-Glutamate => L-Glutamyl-tRNA(Glu). tRNA(Glu) + L-Glutamate + ATP <=> L-Glutamyl-tRNA(Glu) + Diphosphate + AMP (R05578, EC 6.1.1.24). Catalysed by nondiscriminating glutamyl-tRNA synthetase: KET34_30790.
2. L-Glutamyl-tRNA(Glu) => (S)-4-Amino-5-oxopentanoate. Reaction R04109 (KET34_27795), as in step 1 of module M00926.
3. (S)-4-Amino-5-oxopentanoate => 5-Aminolevulinate. Reaction R02272 (KET34_03730, KET34_15555, hemL), as in step 2 of module M00926.
4. 5-Aminolevulinate => Porphobilinogen. Reaction R00036 (hemB), as in step 3 of module M00926.
5. Porphobilinogen => Hydroxymethylbilane. Reaction R00084 (hemC), as in step 4 of module M00926.
6. Hydroxymethylbilane => Uroporphyrinogen III. Reaction R03165 (KET34_31875, cobA), as in step 5 of module M00926.
7. Uroporphyrinogen III => Coproporphyrinogen III. Reaction R03197 (hemE), as in step 6 of module M00926.
8. Coproporphyrinogen III => Protoporphyrinogen IX. Coproporphyrinogen III + 2 S-Adenosyl-L-methionine <=> Protoporphyrinogen IX + 2 CO2 + 2 L-Methionine + 2 5'-Deoxyadenosine (R06895, EC 1.3.98.3). Catalysed by oxygen-independent coproporphyrinogen III oxidase: KET34_27895.
9. Protoporphyrinogen IX => Protoporphyrin. Protoporphyrinogen IX + 3 Oxygen <=> Protoporphyrin + 3 Hydrogen peroxide (R03222, EC 1.3.3.4). Catalysed by protoporphyrinogen/coproporphyrinogen III oxidase: hemY.
10. Protoporphyrin => Heme. Protoporphyrin + Fe2+ <=> Heme + 2 H+ (R00310, EC 4.98.1.1). Catalysed by protoporphyrin/coproporphyrin ferrochelatase: KET34_11385.

[Cobalamin biosynthesis, cobyrinate a,c-diamide => cobalamin (module M00122, partly present)]
1. Cob(II)yrinate a,c diamide => Adenosyl cobyrinate a,c diamide. 2 ATP + 2 Cob(II)yrinate a,c diamide + [Reduced NADPH---hemoprotein reductase] <=> 2 Triphosphate + 2 Adenosyl cobyrinate a,c diamide + [Oxidized NADPH---hemoprotein reductase] (R12184, EC 2.5.1.17). Catalysed by cob(I)alamin adenosyltransferase: KET34_09625.
2. Adenosyl cobyrinate a,c diamide => Adenosyl cobyrinate hexaamide. Adenosyl cobyrinate a,c diamide + 4 L-Glutamine + 4 ATP + 4 H2O <=> Adenosyl cobyrinate hexaamide + 4 L-Glutamate + 4 Orthophosphate + 4 ADP (R05225, EC 6.3.5.10). Catalysed by adenosylcobyric acid synthase: KET34_07870.
3. Adenosyl cobyrinate hexaamide => Adenosyl cobinamide. ATP + Adenosyl cobyrinate hexaamide + (R)-1-Aminopropan-2-ol <=> ADP + Orthophosphate + Adenosyl cobinamide (R07302, EC 6.3.1.10). Catalysed by adenosylcobinamide-phosphate synthase: cobD (KET34_07830).
4. Adenosyl cobinamide => Adenosyl cobinamide phosphate. Adenosyl cobinamide + ATP <=> Adenosyl cobinamide phosphate + ADP (R05221, EC 2.7.1.156). Catalysed by adenosylcobinamide kinase / adenosylcobinamide-phosphate guanylyltransferase: cobU (KET34_07860), KET34_09615. Alternatively: Adenosyl cobinamide + GTP <=> Adenosyl cobinamide phosphate + GDP (R06558, EC 2.7.1.156). Catalysed by adenosylcobinamide kinase / adenosylcobinamide-phosphate guanylyltransferase: cobU, KET34_09615.
* Alternative to steps 3-4: Adenosyl cobyrinate hexaamide => Adenosyl cobinamide phosphate. Adenosyl cobyrinate hexaamide + D-1-Aminopropan-2-ol O-phosphate + ATP <=> Adenosyl cobinamide phosphate + ADP + Orthophosphate (R06529, EC 6.3.1.10). Catalysed by adenosylcobinamide-phosphate synthase: cobD.
5. Adenosyl cobinamide phosphate => Adenosine-GDP-cobinamide. Adenosyl cobinamide phosphate + GTP <=> Adenosine-GDP-cobinamide + Diphosphate (R05222, EC 2.7.7.62). Catalysed by adenosylcobinamide kinase / adenosylcobinamide-phosphate guanylyltransferase: cobU, KET34_09615.
6. New starting compound: Dimethylbenzimidazole => N1-(5-Phospho-alpha-D-ribosyl)-5,6-dimethylbenzimidazole. Nicotinate D-ribonucleotide + Dimethylbenzimidazole <=> Nicotinate + N1-(5-Phospho-alpha-D-ribosyl)-5,6-dimethylbenzimidazole + H+ (R04148, EC 2.4.2.21). Catalysed by nicotinate-nucleotide--dimethylbenzimidazole phosphoribosyltransferase: cobT (KET34_07855).
7. N1-(5-Phospho-alpha-D-ribosyl)-5,6-dimethylbenzimidazole => alpha-Ribazole. Reaction R04594. No gene is listed for this step.
